Alanine and Aspartate Metabolism in an organism or community that the file does not name
Subsystem of SRR9274903.asm1 (Gibbons-Lab/2021_microbiome_course_data), a genome-scale metabolic model of an organism or community that the file does not name. It holds 9 reactions and 13 genes.
The model file names no subsystems; reactions are grouped by the subsystem or pathway that their identifiers have in BiGG, VMH, KEGG or MetaCyc, so a group may be only a fragment of its pathway.

- L-Alanine <=> D-Alanine in the cytosol. Alanine racemase (EC 5.1.1.1), encoded by k141_471_65 or k141_939_66.
- 2-Oxoglutarate + L-Alanine <=> L-Glutamate + Pyruvate in the cytosol. L-alanine transaminase (EC 2.6.1.2), encoded by k141_476_63 or k141_525_30.
- 2-Oxoglutarate + L-Aspartate <=> L-Glutamate + Oxaloacetate in the cytosol. Aspartate transaminase (EC 2.6.1.1), encoded by k141_331_94 or k141_476_63 or k141_525_30 or k141_939_124 or k141_953_32.
- L-Alanine + Oxaloacetate <=> L-Aspartate + Pyruvate in the cytosol. E L-alanine-alpha-keto acid aminotransferase (EC 2.6.1.12), encoded by k141_953_71.
- L-Aspartate + ATP + L-Glutamine + H2O => AMP + L-Asparagine + L-Glutamate + H+ + Diphosphate in the cytosol. Asparagine synthase (glutamine-hydrolysing) (EC 6.3.5.4), encoded by k141_356_70 or k141_939_236.
- L-Asparagine + H2O => L-Aspartate + Ammonium in the cytosol. L-asparaginase (EC 3.5.1.1, 3.5.1.38, 3.5.5.4), encoded by k141_356_21 or k141_939_236.
- L-Aspartate + ATP + Ammonium => AMP + L-Asparagine + H+ + Diphosphate in the cytosol. Asparagine synthetase (EC 6.3.1.1, 6.3.5.4), encoded by k141_356_70 or k141_853_22.
- L-Aspartate + H2O + O2 => Hydrogen peroxide + Ammonium + Oxaloacetate in the cytosol. L-aspartate oxidase (EC 1.4.3.16, 1.4.3.2), encoded by k141_944_42.
- L-Asparagine + H2O => L-Aspartate + Ammonium in the periplasm. L-asparaginase (EC 3.5.1.1, 3.5.1.38, 3.5.5.4), encoded by k141_356_21.